The Consensus Genome-Scale Metabolic Model of Yeast (hongzhonglu/digital_cell_course): Glycerolipid metabolism (part 1 of 2)
Organism: Saccharomyces cerevisiae S288C
240 reactions and 25 genes.

1. alcohol dehydrogenase (glycerol, NADP), EC 1.1.1.-, 1.1.1.21
   D-glyceraldehyde + H+ + NADPH → glycerol + NADP(+)  (cytoplasm)
   Genes: YPR1 [YDR368W] or GRE3 [YHR104W]
   Evidence: PMID 12210903

2. glycerol dehydrogenase (NADP-dependent), EC 1.1.1.156
   glycerol + NADP(+) → glycerone + H+ + NADPH  (cytoplasm)
   Genes: GCY1 [YOR120W]
   Evidence: PMID 11113971

3. dihydroxyacetone kinase, EC 2.7.1.28, 2.7.1.29
   ATP + glycerone → ADP + dihydroxyacetone phosphate + H+  (cytoplasm)
   Genes: DAK2 [YFL053W] or DAK1 [YML070W]

4. glycerol kinase, EC 2.7.1.30
   ATP + glycerol → ADP + glycerol 3-phosphate + H+  (cytoplasm)
   Genes: GUT1 [YHL032C]

5. glycerol-3-phosphatase, EC 3.1.3.21
   glycerol 3-phosphate + H2O → glycerol + phosphate  (cytoplasm)
   Genes: GPP2 [YER062C] or GPP1 [YIL053W]

6. glycerol-3-phosphate acyltransferase (16:0), ER membrane, EC 2.3.1.15, 2.3.1.42
   2 H+ + palmitoyl-CoA + glycerol 3-phosphate → CoA + 1-acyl-sn-glycerol 3-phosphate (16:0)  (endoplasmic reticulum membrane)
   Genes: SCT1 [YBL011W] or GPT2 [YKR067W]
   Evidence: PMID 22345606
   Note: model.S(1281,1000) curated (PR #222)

7. 1-acyl-sn-glycerol-3-phosphate acyltransferase (1-16:0, 2-16:1), ER membrane, EC 2.3.1.23, 2.3.1.51
   palmitoleoyl-CoA(4-) + 1-acyl-sn-glycerol 3-phosphate (16:0) → CoA + phosphatidate (1-16:0, 2-16:1)  (endoplasmic reticulum membrane)
   Genes: ALE1 [YOR175C]
   Evidence: PMID 22345606

8. 1-acyl-sn-glycerol-3-phosphate acyltransferase (1-16:0, 2-18:1), ER membrane, EC 2.3.1.23, 2.3.1.51
   oleoyl-CoA + 1-acyl-sn-glycerol 3-phosphate (16:0) → CoA + phosphatidate (1-16:0, 2-18:1)  (endoplasmic reticulum membrane)
   Genes: SLC1 [YDL052C] or ALE1 [YOR175C]
   Evidence: PMID 22345606

9. PA phosphatase (1-16:0, 2-18:1), ER membrane, EC 3.1.3.4
   H2O + phosphatidate (1-16:0, 2-18:1) → 2 H+ + phosphate + diglyceride (1-16:0, 2-18:1)  (endoplasmic reticulum membrane)
   Genes: PAH1 [YMR165C]
   Evidence: PMID 22345606
   Note: model.S(1281,1037) curated (PR #222)

10. diacylglycerol acyltransferase (1-16:0, 2-18:1, 3-18:1), ER membrane, EC 2.3.1.20, 2.3.1.22, 2.3.1.26
   oleoyl-CoA + diglyceride (1-16:0, 2-18:1) → CoA + triglyceride (1-16:0, 2-18:1, 3-18:1)  (endoplasmic reticulum membrane)
   Genes: ARE1 [YCR048W] or ARE2 [YNR019W] or DGA1 [YOR245C]
   Evidence: PMID 22345606

11. PE (1-16:0, 2-18:1) diacylglycerol (1-16:0, 2-18:1) acyltransferase, ER membrane, EC 2.3.1.158
   diglyceride (1-16:0, 2-18:1) + phosphatidylethanolamine (1-16:0, 2-18:1) ⇌ triglyceride (1-16:0, 2-18:1, 3-18:1) + 1-acylglycerophosphoethanolamine (16:0)  (endoplasmic reticulum membrane)
   Genes: LRO1 [YNR008W]
   Evidence: PMID 22345606

12. PE (1-16:1, 2-18:1) diacylglycerol (1-16:0, 2-18:1) acyltransferase, ER membrane, EC 2.3.1.158
   diglyceride (1-16:0, 2-18:1) + phosphatidylethanolamine (1-16:1, 2-18:1) ⇌ triglyceride (1-16:0, 2-18:1, 3-18:1) + 1-acylglycerophosphoethanolamine (16:1)  (endoplasmic reticulum membrane)
   Genes: LRO1 [YNR008W]
   Evidence: PMID 22345606

13. PE (1-18:0, 2-18:1) diacylglycerol (1-16:0, 2-18:1) acyltransferase, ER membrane, EC 2.3.1.158
   diglyceride (1-16:0, 2-18:1) + phosphatidylethanolamine (1-18:0, 2-18:1) ⇌ triglyceride (1-16:0, 2-18:1, 3-18:1) + 1-acylglycerophosphoethanolamine (18:0)  (endoplasmic reticulum membrane)
   Genes: LRO1 [YNR008W]
   Evidence: PMID 22345606

14. PE (1-18:1, 2-18:1) diacylglycerol (1-16:0, 2-18:1) acyltransferase, ER membrane, EC 2.3.1.158
   diglyceride (1-16:0, 2-18:1) + phosphatidylethanolamine (1-18:1, 2-18:1) ⇌ triglyceride (1-16:0, 2-18:1, 3-18:1) + 1-acylglycerophosphoethanolamine (18:1)  (endoplasmic reticulum membrane)
   Genes: LRO1 [YNR008W]
   Evidence: PMID 22345606

15. PC (1-16:0, 2-18:1) diacylglycerol (1-16:0, 2-18:1) acyltransferase, ER membrane, EC 2.3.1.158
   diglyceride (1-16:0, 2-18:1) + phosphatidylcholine (1-16:0, 2-18:1) ⇌ triglyceride (1-16:0, 2-18:1, 3-18:1) + 1-acylglycerophosphocholine (16:0)  (endoplasmic reticulum membrane)
   Genes: LRO1 [YNR008W]
   Evidence: PMID 22345606

16. PC (1-16:1, 2-18:1) diacylglycerol (1-16:0, 2-18:1) acyltransferase, ER membrane, EC 2.3.1.158
   diglyceride (1-16:0, 2-18:1) + phosphatidylcholine (1-16:1, 2-18:1) ⇌ triglyceride (1-16:0, 2-18:1, 3-18:1) + 1-acylglycerophosphocholine (16:1)  (endoplasmic reticulum membrane)
   Genes: LRO1 [YNR008W]
   Evidence: PMID 22345606

17. PC (1-18:0, 2-18:1) diacylglycerol (1-16:0, 2-18:1) acyltransferase, ER membrane, EC 2.3.1.158
   diglyceride (1-16:0, 2-18:1) + phosphatidylcholine (1-18:0, 2-18:1) ⇌ triglyceride (1-16:0, 2-18:1, 3-18:1) + 1-acylglycerophosphocholine (18:0)  (endoplasmic reticulum membrane)
   Genes: LRO1 [YNR008W]
   Evidence: PMID 22345606

18. PC (1-18:1, 2-18:1) diacylglycerol (1-16:0, 2-18:1) acyltransferase, ER membrane, EC 2.3.1.158
   diglyceride (1-16:0, 2-18:1) + phosphatidylcholine (1-18:1, 2-18:1) ⇌ triglyceride (1-16:0, 2-18:1, 3-18:1) + 1-acylglycerophosphocholine (18:1)  (endoplasmic reticulum membrane)
   Genes: LRO1 [YNR008W]
   Evidence: PMID 22345606

19. PC (1-18:1, 2-16:1) diacylglycerol (1-16:0, 2-16:1) acyltransferase, ER membrane, EC 2.3.1.158
   diglyceride (1-16:0, 2-16:1) + phosphatidylcholine (1-18:1, 2-16:1) ⇌ triglyceride (1-16:0, 2-16:1, 3-16:1) + 1-acylglycerophosphocholine (18:1)  (endoplasmic reticulum membrane)
   Genes: LRO1 [YNR008W]
   Evidence: PMID 22345606

20. PE (1-16:0, 2-16:1) diacylglycerol (1-16:0, 2-16:1) acyltransferase, ER membrane, EC 2.3.1.158
   diglyceride (1-16:0, 2-16:1) + phosphatidylethanolamine (1-16:0, 2-16:1) ⇌ triglyceride (1-16:0, 2-16:1, 3-16:1) + 1-acylglycerophosphoethanolamine (16:0)  (endoplasmic reticulum membrane)
   Genes: LRO1 [YNR008W]
   Evidence: PMID 22345606

21. PE (1-16:1, 2-16:1) diacylglycerol (1-16:0, 2-16:1) acyltransferase, ER membrane, EC 2.3.1.158
   diglyceride (1-16:0, 2-16:1) + phosphatidylethanolamine (1-16:1, 2-16:1) ⇌ triglyceride (1-16:0, 2-16:1, 3-16:1) + 1-acylglycerophosphoethanolamine (16:1)  (endoplasmic reticulum membrane)
   Genes: LRO1 [YNR008W]
   Evidence: PMID 22345606

22. PE (1-18:0, 2-16:1) diacylglycerol (1-16:0, 2-16:1) acyltransferase, ER membrane, EC 2.3.1.158
   diglyceride (1-16:0, 2-16:1) + phosphatidylethanolamine (1-18:0, 2-16:1) ⇌ triglyceride (1-16:0, 2-16:1, 3-16:1) + 1-acylglycerophosphoethanolamine (18:0)  (endoplasmic reticulum membrane)
   Genes: LRO1 [YNR008W]
   Evidence: PMID 22345606

23. PE (1-18:1, 2-16:1) diacylglycerol (1-16:0, 2-16:1) acyltransferase, ER membrane, EC 2.3.1.158
   diglyceride (1-16:0, 2-16:1) + phosphatidylethanolamine (1-18:1, 2-16:1) ⇌ triglyceride (1-16:0, 2-16:1, 3-16:1) + 1-acylglycerophosphoethanolamine (18:1)  (endoplasmic reticulum membrane)
   Genes: LRO1 [YNR008W]
   Evidence: PMID 22345606

24. PC (1-16:0, 2-16:1) diacylglycerol (1-16:0, 2-16:1) acyltransferase, ER membrane, EC 2.3.1.158
   diglyceride (1-16:0, 2-16:1) + phosphatidylcholine (1-16:0, 2-16:1) ⇌ triglyceride (1-16:0, 2-16:1, 3-16:1) + 1-acylglycerophosphocholine (16:0)  (endoplasmic reticulum membrane)
   Genes: LRO1 [YNR008W]
   Evidence: PMID 22345606

25. PC (1-16:1, 2-16:1) diacylglycerol (1-16:0, 2-16:1) acyltransferase, ER membrane, EC 2.3.1.158
   diglyceride (1-16:0, 2-16:1) + phosphatidylcholine (1-16:1, 2-16:1) ⇌ triglyceride (1-16:0, 2-16:1, 3-16:1) + 1-acylglycerophosphocholine (16:1)  (endoplasmic reticulum membrane)
   Genes: LRO1 [YNR008W]
   Evidence: PMID 22345606

26. PC (1-18:0, 2-16:1) diacylglycerol (1-16:0, 2-16:1) acyltransferase, ER membrane, EC 2.3.1.158
   diglyceride (1-16:0, 2-16:1) + phosphatidylcholine (1-18:0, 2-16:1) ⇌ triglyceride (1-16:0, 2-16:1, 3-16:1) + 1-acylglycerophosphocholine (18:0)  (endoplasmic reticulum membrane)
   Genes: LRO1 [YNR008W]
   Evidence: PMID 22345606

27. PC (1-18:0, 2-18:1) diacylglycerol (1-16:0, 2-16:1) acyltransferase, ER membrane, EC 2.3.1.158
   diglyceride (1-16:0, 2-16:1) + phosphatidylcholine (1-18:0, 2-18:1) ⇌ triglyceride (1-16:0, 2-16:1, 3-18:1) + 1-acylglycerophosphocholine (18:0)  (endoplasmic reticulum membrane)
   Genes: LRO1 [YNR008W]
   Evidence: PMID 22345606

28. PE (1-16:0, 2-18:1) diacylglycerol (1-16:0, 2-16:1) acyltransferase, ER membrane, EC 2.3.1.158
   diglyceride (1-16:0, 2-16:1) + phosphatidylethanolamine (1-16:0, 2-18:1) ⇌ triglyceride (1-16:0, 2-16:1, 3-18:1) + 1-acylglycerophosphoethanolamine (16:0)  (endoplasmic reticulum membrane)
   Genes: LRO1 [YNR008W]
   Evidence: PMID 22345606

29. PE (1-16:1, 2-18:1) diacylglycerol (1-16:0, 2-16:1) acyltransferase, ER membrane, EC 2.3.1.158
   diglyceride (1-16:0, 2-16:1) + phosphatidylethanolamine (1-16:1, 2-18:1) ⇌ triglyceride (1-16:0, 2-16:1, 3-18:1) + 1-acylglycerophosphoethanolamine (16:1)  (endoplasmic reticulum membrane)
   Genes: LRO1 [YNR008W]
   Evidence: PMID 22345606

30. PE (1-18:0, 2-18:1) diacylglycerol (1-16:0, 2-16:1) acyltransferase, ER membrane, EC 2.3.1.158
   diglyceride (1-16:0, 2-16:1) + phosphatidylethanolamine (1-18:0, 2-18:1) ⇌ triglyceride (1-16:0, 2-16:1, 3-18:1) + 1-acylglycerophosphoethanolamine (18:0)  (endoplasmic reticulum membrane)
   Genes: LRO1 [YNR008W]
   Evidence: PMID 22345606

31. PE (1-18:1, 2-18:1) diacylglycerol (1-16:0, 2-16:1) acyltransferase, ER membrane, EC 2.3.1.158
   diglyceride (1-16:0, 2-16:1) + phosphatidylethanolamine (1-18:1, 2-18:1) ⇌ triglyceride (1-16:0, 2-16:1, 3-18:1) + 1-acylglycerophosphoethanolamine (18:1)  (endoplasmic reticulum membrane)
   Genes: LRO1 [YNR008W]
   Evidence: PMID 22345606

32. PC (1-16:0, 2-18:1) diacylglycerol (1-16:0, 2-16:1) acyltransferase, ER membrane, EC 2.3.1.158
   diglyceride (1-16:0, 2-16:1) + phosphatidylcholine (1-16:0, 2-18:1) ⇌ triglyceride (1-16:0, 2-16:1, 3-18:1) + 1-acylglycerophosphocholine (16:0)  (endoplasmic reticulum membrane)
   Genes: LRO1 [YNR008W]
   Evidence: PMID 22345606

33. PC (1-16:1, 2-18:1) diacylglycerol (1-16:0, 2-16:1) acyltransferase, ER membrane, EC 2.3.1.158
   diglyceride (1-16:0, 2-16:1) + phosphatidylcholine (1-16:1, 2-18:1) ⇌ triglyceride (1-16:0, 2-16:1, 3-18:1) + 1-acylglycerophosphocholine (16:1)  (endoplasmic reticulum membrane)
   Genes: LRO1 [YNR008W]
   Evidence: PMID 22345606

34. PC (1-18:1, 2-18:1) diacylglycerol (1-16:0, 2-16:1) acyltransferase, ER membrane, EC 2.3.1.158
   diglyceride (1-16:0, 2-16:1) + phosphatidylcholine (1-18:1, 2-18:1) ⇌ triglyceride (1-16:0, 2-16:1, 3-18:1) + 1-acylglycerophosphocholine (18:1)  (endoplasmic reticulum membrane)
   Genes: LRO1 [YNR008W]
   Evidence: PMID 22345606

35. PC (1-18:1, 2-16:1) diacylglycerol (1-16:1, 2-16:1) acyltransferase, ER membrane, EC 2.3.1.158
   diglyceride (1-16:1, 2-16:1) + phosphatidylcholine (1-18:1, 2-16:1) ⇌ triglyceride (1-16:1, 2-16:1, 3-16:1) + 1-acylglycerophosphocholine (18:1)  (endoplasmic reticulum membrane)
   Genes: LRO1 [YNR008W]
   Evidence: PMID 22345606

36. PE (1-16:0, 2-16:1) diacylglycerol (1-16:1, 2-16:1) acyltransferase, ER membrane, EC 2.3.1.158
   diglyceride (1-16:1, 2-16:1) + phosphatidylethanolamine (1-16:0, 2-16:1) ⇌ triglyceride (1-16:1, 2-16:1, 3-16:1) + 1-acylglycerophosphoethanolamine (16:0)  (endoplasmic reticulum membrane)
   Genes: LRO1 [YNR008W]
   Evidence: PMID 22345606

37. PE (1-16:1, 2-16:1) diacylglycerol (1-16:1, 2-16:1) acyltransferase, ER membrane, EC 2.3.1.158
   diglyceride (1-16:1, 2-16:1) + phosphatidylethanolamine (1-16:1, 2-16:1) ⇌ triglyceride (1-16:1, 2-16:1, 3-16:1) + 1-acylglycerophosphoethanolamine (16:1)  (endoplasmic reticulum membrane)
   Genes: LRO1 [YNR008W]
   Evidence: PMID 22345606

38. PE (1-18:0, 2-16:1) diacylglycerol (1-16:1, 2-16:1) acyltransferase, ER membrane, EC 2.3.1.158
   diglyceride (1-16:1, 2-16:1) + phosphatidylethanolamine (1-18:0, 2-16:1) ⇌ triglyceride (1-16:1, 2-16:1, 3-16:1) + 1-acylglycerophosphoethanolamine (18:0)  (endoplasmic reticulum membrane)
   Genes: LRO1 [YNR008W]
   Evidence: PMID 22345606

39. PE (1-18:1, 2-16:1) diacylglycerol (1-16:1, 2-16:1) acyltransferase, ER membrane, EC 2.3.1.158
   diglyceride (1-16:1, 2-16:1) + phosphatidylethanolamine (1-18:1, 2-16:1) ⇌ triglyceride (1-16:1, 2-16:1, 3-16:1) + 1-acylglycerophosphoethanolamine (18:1)  (endoplasmic reticulum membrane)
   Genes: LRO1 [YNR008W]
   Evidence: PMID 22345606

40. PC (1-16:0, 2-16:1) diacylglycerol (1-16:1, 2-16:1) acyltransferase, ER membrane, EC 2.3.1.158
   diglyceride (1-16:1, 2-16:1) + phosphatidylcholine (1-16:0, 2-16:1) ⇌ triglyceride (1-16:1, 2-16:1, 3-16:1) + 1-acylglycerophosphocholine (16:0)  (endoplasmic reticulum membrane)
   Genes: LRO1 [YNR008W]
   Evidence: PMID 22345606

41. PC (1-16:1, 2-16:1) diacylglycerol (1-16:1, 2-16:1) acyltransferase, ER membrane, EC 2.3.1.158
   diglyceride (1-16:1, 2-16:1) + phosphatidylcholine (1-16:1, 2-16:1) ⇌ triglyceride (1-16:1, 2-16:1, 3-16:1) + 1-acylglycerophosphocholine (16:1)  (endoplasmic reticulum membrane)
   Genes: LRO1 [YNR008W]
   Evidence: PMID 22345606

42. PC (1-18:0, 2-16:1) diacylglycerol (1-16:1, 2-16:1) acyltransferase, ER membrane, EC 2.3.1.158
   diglyceride (1-16:1, 2-16:1) + phosphatidylcholine (1-18:0, 2-16:1) ⇌ triglyceride (1-16:1, 2-16:1, 3-16:1) + 1-acylglycerophosphocholine (18:0)  (endoplasmic reticulum membrane)
   Genes: LRO1 [YNR008W]
   Evidence: PMID 22345606

43. PC (1-18:0, 2-18:1) diacylglycerol (1-16:1, 2-16:1) acyltransferase, ER membrane, EC 2.3.1.158
   diglyceride (1-16:1, 2-16:1) + phosphatidylcholine (1-18:0, 2-18:1) ⇌ triglyceride (1-16:1, 2-16:1, 3-18:1) + 1-acylglycerophosphocholine (18:0)  (endoplasmic reticulum membrane)
   Genes: LRO1 [YNR008W]
   Evidence: PMID 22345606

44. PE (1-16:0, 2-18:1) diacylglycerol (1-16:1, 2-16:1) acyltransferase, ER membrane, EC 2.3.1.158
   diglyceride (1-16:1, 2-16:1) + phosphatidylethanolamine (1-16:0, 2-18:1) ⇌ triglyceride (1-16:1, 2-16:1, 3-18:1) + 1-acylglycerophosphoethanolamine (16:0)  (endoplasmic reticulum membrane)
   Genes: LRO1 [YNR008W]
   Evidence: PMID 22345606

45. PE (1-16:1, 2-18:1) diacylglycerol (1-16:1, 2-16:1) acyltransferase, ER membrane, EC 2.3.1.158
   diglyceride (1-16:1, 2-16:1) + phosphatidylethanolamine (1-16:1, 2-18:1) ⇌ triglyceride (1-16:1, 2-16:1, 3-18:1) + 1-acylglycerophosphoethanolamine (16:1)  (endoplasmic reticulum membrane)
   Genes: LRO1 [YNR008W]
   Evidence: PMID 22345606

46. PE (1-18:0, 2-18:1) diacylglycerol (1-16:1, 2-16:1) acyltransferase, ER membrane, EC 2.3.1.158
   diglyceride (1-16:1, 2-16:1) + phosphatidylethanolamine (1-18:0, 2-18:1) ⇌ triglyceride (1-16:1, 2-16:1, 3-18:1) + 1-acylglycerophosphoethanolamine (18:0)  (endoplasmic reticulum membrane)
   Genes: LRO1 [YNR008W]
   Evidence: PMID 22345606

47. PE (1-18:1, 2-18:1) diacylglycerol (1-16:1, 2-16:1) acyltransferase, ER membrane, EC 2.3.1.158
   diglyceride (1-16:1, 2-16:1) + phosphatidylethanolamine (1-18:1, 2-18:1) ⇌ triglyceride (1-16:1, 2-16:1, 3-18:1) + 1-acylglycerophosphoethanolamine (18:1)  (endoplasmic reticulum membrane)
   Genes: LRO1 [YNR008W]
   Evidence: PMID 22345606

48. PC (1-16:0, 2-18:1) diacylglycerol (1-16:1, 2-16:1) acyltransferase, ER membrane, EC 2.3.1.158
   diglyceride (1-16:1, 2-16:1) + phosphatidylcholine (1-16:0, 2-18:1) ⇌ triglyceride (1-16:1, 2-16:1, 3-18:1) + 1-acylglycerophosphocholine (16:0)  (endoplasmic reticulum membrane)
   Genes: LRO1 [YNR008W]
   Evidence: PMID 22345606

49. PC (1-16:1, 2-18:1) diacylglycerol (1-16:1, 2-16:1) acyltransferase, ER membrane, EC 2.3.1.158
   diglyceride (1-16:1, 2-16:1) + phosphatidylcholine (1-16:1, 2-18:1) ⇌ triglyceride (1-16:1, 2-16:1, 3-18:1) + 1-acylglycerophosphocholine (16:1)  (endoplasmic reticulum membrane)
   Genes: LRO1 [YNR008W]
   Evidence: PMID 22345606

50. PC (1-18:1, 2-18:1) diacylglycerol (1-16:1, 2-16:1) acyltransferase, ER membrane, EC 2.3.1.158
   diglyceride (1-16:1, 2-16:1) + phosphatidylcholine (1-18:1, 2-18:1) ⇌ triglyceride (1-16:1, 2-16:1, 3-18:1) + 1-acylglycerophosphocholine (18:1)  (endoplasmic reticulum membrane)
   Genes: LRO1 [YNR008W]
   Evidence: PMID 22345606

51. PC (1-18:1, 2-16:1) diacylglycerol (1-18:0, 2-16:1) acyltransferase, ER membrane, EC 2.3.1.158
   diglyceride (1-18:0, 2-16:1) + phosphatidylcholine (1-18:1, 2-16:1) ⇌ triglyceride (1-18:0, 2-16:1, 3-16:1) + 1-acylglycerophosphocholine (18:1)  (endoplasmic reticulum membrane)
   Genes: LRO1 [YNR008W]
   Evidence: PMID 22345606

52. PE (1-16:0, 2-16:1) diacylglycerol (1-18:0, 2-16:1) acyltransferase, ER membrane, EC 2.3.1.158
   diglyceride (1-18:0, 2-16:1) + phosphatidylethanolamine (1-16:0, 2-16:1) ⇌ triglyceride (1-18:0, 2-16:1, 3-16:1) + 1-acylglycerophosphoethanolamine (16:0)  (endoplasmic reticulum membrane)
   Genes: LRO1 [YNR008W]
   Evidence: PMID 22345606

53. PE (1-16:1, 2-16:1) diacylglycerol (1-18:0, 2-16:1) acyltransferase, ER membrane, EC 2.3.1.158
   diglyceride (1-18:0, 2-16:1) + phosphatidylethanolamine (1-16:1, 2-16:1) ⇌ triglyceride (1-18:0, 2-16:1, 3-16:1) + 1-acylglycerophosphoethanolamine (16:1)  (endoplasmic reticulum membrane)
   Genes: LRO1 [YNR008W]
   Evidence: PMID 22345606

54. PE (1-18:0, 2-16:1) diacylglycerol (1-18:0, 2-16:1) acyltransferase, ER membrane, EC 2.3.1.158
   diglyceride (1-18:0, 2-16:1) + phosphatidylethanolamine (1-18:0, 2-16:1) ⇌ triglyceride (1-18:0, 2-16:1, 3-16:1) + 1-acylglycerophosphoethanolamine (18:0)  (endoplasmic reticulum membrane)
   Genes: LRO1 [YNR008W]
   Evidence: PMID 22345606

55. PE (1-18:1, 2-16:1) diacylglycerol (1-18:0, 2-16:1) acyltransferase, ER membrane, EC 2.3.1.158
   diglyceride (1-18:0, 2-16:1) + phosphatidylethanolamine (1-18:1, 2-16:1) ⇌ triglyceride (1-18:0, 2-16:1, 3-16:1) + 1-acylglycerophosphoethanolamine (18:1)  (endoplasmic reticulum membrane)
   Genes: LRO1 [YNR008W]
   Evidence: PMID 22345606

56. PC (1-16:0, 2-16:1) diacylglycerol (1-18:0, 2-16:1) acyltransferase, ER membrane, EC 2.3.1.158
   diglyceride (1-18:0, 2-16:1) + phosphatidylcholine (1-16:0, 2-16:1) ⇌ triglyceride (1-18:0, 2-16:1, 3-16:1) + 1-acylglycerophosphocholine (16:0)  (endoplasmic reticulum membrane)
   Genes: LRO1 [YNR008W]
   Evidence: PMID 22345606

57. PC (1-16:1, 2-16:1) diacylglycerol (1-18:0, 2-16:1) acyltransferase, ER membrane, EC 2.3.1.158
   diglyceride (1-18:0, 2-16:1) + phosphatidylcholine (1-16:1, 2-16:1) ⇌ triglyceride (1-18:0, 2-16:1, 3-16:1) + 1-acylglycerophosphocholine (16:1)  (endoplasmic reticulum membrane)
   Genes: LRO1 [YNR008W]
   Evidence: PMID 22345606

58. PC (1-18:0, 2-16:1) diacylglycerol (1-18:0, 2-16:1) acyltransferase, ER membrane, EC 2.3.1.158
   diglyceride (1-18:0, 2-16:1) + phosphatidylcholine (1-18:0, 2-16:1) ⇌ triglyceride (1-18:0, 2-16:1, 3-16:1) + 1-acylglycerophosphocholine (18:0)  (endoplasmic reticulum membrane)
   Genes: LRO1 [YNR008W]
   Evidence: PMID 22345606

59. PC (1-18:0, 2-18:1) diacylglycerol (1-18:0, 2-16:1) acyltransferase, ER membrane, EC 2.3.1.158
   diglyceride (1-18:0, 2-16:1) + phosphatidylcholine (1-18:0, 2-18:1) ⇌ triglyceride (1-18:0, 2-16:1, 3-18:1) + 1-acylglycerophosphocholine (18:0)  (endoplasmic reticulum membrane)
   Genes: LRO1 [YNR008W]
   Evidence: PMID 22345606

60. PE (1-16:0, 2-18:1) diacylglycerol (1-18:0, 2-16:1) acyltransferase, ER membrane, EC 2.3.1.158
   diglyceride (1-18:0, 2-16:1) + phosphatidylethanolamine (1-16:0, 2-18:1) ⇌ triglyceride (1-18:0, 2-16:1, 3-18:1) + 1-acylglycerophosphoethanolamine (16:0)  (endoplasmic reticulum membrane)
   Genes: LRO1 [YNR008W]
   Evidence: PMID 22345606

61. PE (1-16:1, 2-18:1) diacylglycerol (1-18:0, 2-16:1) acyltransferase, ER membrane, EC 2.3.1.158
   diglyceride (1-18:0, 2-16:1) + phosphatidylethanolamine (1-16:1, 2-18:1) ⇌ triglyceride (1-18:0, 2-16:1, 3-18:1) + 1-acylglycerophosphoethanolamine (16:1)  (endoplasmic reticulum membrane)
   Genes: LRO1 [YNR008W]
   Evidence: PMID 22345606

62. PE (1-18:0, 2-18:1) diacylglycerol (1-18:0, 2-16:1) acyltransferase, ER membrane, EC 2.3.1.158
   diglyceride (1-18:0, 2-16:1) + phosphatidylethanolamine (1-18:0, 2-18:1) ⇌ triglyceride (1-18:0, 2-16:1, 3-18:1) + 1-acylglycerophosphoethanolamine (18:0)  (endoplasmic reticulum membrane)
   Genes: LRO1 [YNR008W]
   Evidence: PMID 22345606

63. PE (1-18:1, 2-18:1) diacylglycerol (1-18:0, 2-16:1) acyltransferase, ER membrane, EC 2.3.1.158
   diglyceride (1-18:0, 2-16:1) + phosphatidylethanolamine (1-18:1, 2-18:1) ⇌ triglyceride (1-18:0, 2-16:1, 3-18:1) + 1-acylglycerophosphoethanolamine (18:1)  (endoplasmic reticulum membrane)
   Genes: LRO1 [YNR008W]
   Evidence: PMID 22345606

64. PC (1-16:0, 2-18:1) diacylglycerol (1-18:0, 2-16:1) acyltransferase, ER membrane, EC 2.3.1.158
   diglyceride (1-18:0, 2-16:1) + phosphatidylcholine (1-16:0, 2-18:1) ⇌ triglyceride (1-18:0, 2-16:1, 3-18:1) + 1-acylglycerophosphocholine (16:0)  (endoplasmic reticulum membrane)
   Genes: LRO1 [YNR008W]
   Evidence: PMID 22345606

65. PC (1-16:1, 2-18:1) diacylglycerol (1-18:0, 2-16:1) acyltransferase, ER membrane, EC 2.3.1.158
   diglyceride (1-18:0, 2-16:1) + phosphatidylcholine (1-16:1, 2-18:1) ⇌ triglyceride (1-18:0, 2-16:1, 3-18:1) + 1-acylglycerophosphocholine (16:1)  (endoplasmic reticulum membrane)
   Genes: LRO1 [YNR008W]
   Evidence: PMID 22345606

66. PC (1-18:1, 2-18:1) diacylglycerol (1-18:0, 2-16:1) acyltransferase, ER membrane, EC 2.3.1.158
   diglyceride (1-18:0, 2-16:1) + phosphatidylcholine (1-18:1, 2-18:1) ⇌ triglyceride (1-18:0, 2-16:1, 3-18:1) + 1-acylglycerophosphocholine (18:1)  (endoplasmic reticulum membrane)
   Genes: LRO1 [YNR008W]
   Evidence: PMID 22345606

67. PC (1-18:1, 2-16:1) diacylglycerol (1-18:1, 2-16:1) acyltransferase, ER membrane, EC 2.3.1.158
   diglyceride (1-18:1, 2-16:1) + phosphatidylcholine (1-18:1, 2-16:1) ⇌ triglyceride (1-18:1, 2-16:1, 3-16:1) + 1-acylglycerophosphocholine (18:1)  (endoplasmic reticulum membrane)
   Genes: LRO1 [YNR008W]
   Evidence: PMID 22345606

68. PE (1-16:0, 2-16:1) diacylglycerol (1-18:1, 2-16:1) acyltransferase, ER membrane, EC 2.3.1.158
   diglyceride (1-18:1, 2-16:1) + phosphatidylethanolamine (1-16:0, 2-16:1) ⇌ triglyceride (1-18:1, 2-16:1, 3-16:1) + 1-acylglycerophosphoethanolamine (16:0)  (endoplasmic reticulum membrane)
   Genes: LRO1 [YNR008W]
   Evidence: PMID 22345606

69. PE (1-16:1, 2-16:1) diacylglycerol (1-18:1, 2-16:1) acyltransferase, ER membrane, EC 2.3.1.158
   diglyceride (1-18:1, 2-16:1) + phosphatidylethanolamine (1-16:1, 2-16:1) ⇌ triglyceride (1-18:1, 2-16:1, 3-16:1) + 1-acylglycerophosphoethanolamine (16:1)  (endoplasmic reticulum membrane)
   Genes: LRO1 [YNR008W]
   Evidence: PMID 22345606

70. PE (1-18:0, 2-16:1) diacylglycerol (1-18:1, 2-16:1) acyltransferase, ER membrane, EC 2.3.1.158
   diglyceride (1-18:1, 2-16:1) + phosphatidylethanolamine (1-18:0, 2-16:1) ⇌ triglyceride (1-18:1, 2-16:1, 3-16:1) + 1-acylglycerophosphoethanolamine (18:0)  (endoplasmic reticulum membrane)
   Genes: LRO1 [YNR008W]
   Evidence: PMID 22345606

71. PE (1-18:1, 2-16:1) diacylglycerol (1-18:1, 2-16:1) acyltransferase, ER membrane, EC 2.3.1.158
   diglyceride (1-18:1, 2-16:1) + phosphatidylethanolamine (1-18:1, 2-16:1) ⇌ triglyceride (1-18:1, 2-16:1, 3-16:1) + 1-acylglycerophosphoethanolamine (18:1)  (endoplasmic reticulum membrane)
   Genes: LRO1 [YNR008W]
   Evidence: PMID 22345606

72. PC (1-16:0, 2-16:1) diacylglycerol (1-18:1, 2-16:1) acyltransferase, ER membrane, EC 2.3.1.158
   diglyceride (1-18:1, 2-16:1) + phosphatidylcholine (1-16:0, 2-16:1) ⇌ triglyceride (1-18:1, 2-16:1, 3-16:1) + 1-acylglycerophosphocholine (16:0)  (endoplasmic reticulum membrane)
   Genes: LRO1 [YNR008W]
   Evidence: PMID 22345606

73. PC (1-16:1, 2-16:1) diacylglycerol (1-18:1, 2-16:1) acyltransferase, ER membrane, EC 2.3.1.158
   diglyceride (1-18:1, 2-16:1) + phosphatidylcholine (1-16:1, 2-16:1) ⇌ triglyceride (1-18:1, 2-16:1, 3-16:1) + 1-acylglycerophosphocholine (16:1)  (endoplasmic reticulum membrane)
   Genes: LRO1 [YNR008W]
   Evidence: PMID 22345606

74. PC (1-18:0, 2-16:1) diacylglycerol (1-18:1, 2-16:1) acyltransferase, ER membrane, EC 2.3.1.158
   diglyceride (1-18:1, 2-16:1) + phosphatidylcholine (1-18:0, 2-16:1) ⇌ triglyceride (1-18:1, 2-16:1, 3-16:1) + 1-acylglycerophosphocholine (18:0)  (endoplasmic reticulum membrane)
   Genes: LRO1 [YNR008W]
   Evidence: PMID 22345606

75. PC (1-18:0, 2-18:1) diacylglycerol (1-18:1, 2-16:1) acyltransferase, ER membrane, EC 2.3.1.158
   diglyceride (1-18:1, 2-16:1) + phosphatidylcholine (1-18:0, 2-18:1) ⇌ triglyceride (1-18:1, 2-16:1, 3-18:1) + 1-acylglycerophosphocholine (18:0)  (endoplasmic reticulum membrane)
   Genes: LRO1 [YNR008W]
   Evidence: PMID 22345606

76. PE (1-16:0, 2-18:1) diacylglycerol (1-18:1, 2-16:1) acyltransferase, ER membrane, EC 2.3.1.158
   diglyceride (1-18:1, 2-16:1) + phosphatidylethanolamine (1-16:0, 2-18:1) ⇌ triglyceride (1-18:1, 2-16:1, 3-18:1) + 1-acylglycerophosphoethanolamine (16:0)  (endoplasmic reticulum membrane)
   Genes: LRO1 [YNR008W]
   Evidence: PMID 22345606

77. PE (1-16:1, 2-18:1) diacylglycerol (1-18:1, 2-16:1) acyltransferase, ER membrane, EC 2.3.1.158
   diglyceride (1-18:1, 2-16:1) + phosphatidylethanolamine (1-16:1, 2-18:1) ⇌ triglyceride (1-18:1, 2-16:1, 3-18:1) + 1-acylglycerophosphoethanolamine (16:1)  (endoplasmic reticulum membrane)
   Genes: LRO1 [YNR008W]
   Evidence: PMID 22345606

78. PE (1-18:0, 2-18:1) diacylglycerol (1-18:1, 2-16:1) acyltransferase, ER membrane, EC 2.3.1.158
   diglyceride (1-18:1, 2-16:1) + phosphatidylethanolamine (1-18:0, 2-18:1) ⇌ triglyceride (1-18:1, 2-16:1, 3-18:1) + 1-acylglycerophosphoethanolamine (18:0)  (endoplasmic reticulum membrane)
   Genes: LRO1 [YNR008W]
   Evidence: PMID 22345606

79. PE (1-18:1, 2-18:1) diacylglycerol (1-18:1, 2-16:1) acyltransferase, ER membrane, EC 2.3.1.158
   diglyceride (1-18:1, 2-16:1) + phosphatidylethanolamine (1-18:1, 2-18:1) ⇌ triglyceride (1-18:1, 2-16:1, 3-18:1) + 1-acylglycerophosphoethanolamine (18:1)  (endoplasmic reticulum membrane)
   Genes: LRO1 [YNR008W]
   Evidence: PMID 22345606

80. PC (1-16:0, 2-18:1) diacylglycerol (1-18:1, 2-16:1) acyltransferase, ER membrane, EC 2.3.1.158
   diglyceride (1-18:1, 2-16:1) + phosphatidylcholine (1-16:0, 2-18:1) ⇌ triglyceride (1-18:1, 2-16:1, 3-18:1) + 1-acylglycerophosphocholine (16:0)  (endoplasmic reticulum membrane)
   Genes: LRO1 [YNR008W]
   Evidence: PMID 22345606

81. PC (1-16:1, 2-18:1) diacylglycerol (1-18:1, 2-16:1) acyltransferase, ER membrane, EC 2.3.1.158
   diglyceride (1-18:1, 2-16:1) + phosphatidylcholine (1-16:1, 2-18:1) ⇌ triglyceride (1-18:1, 2-16:1, 3-18:1) + 1-acylglycerophosphocholine (16:1)  (endoplasmic reticulum membrane)
   Genes: LRO1 [YNR008W]
   Evidence: PMID 22345606

82. PC (1-18:1, 2-18:1) diacylglycerol (1-18:1, 2-16:1) acyltransferase, ER membrane, EC 2.3.1.158
   diglyceride (1-18:1, 2-16:1) + phosphatidylcholine (1-18:1, 2-18:1) ⇌ triglyceride (1-18:1, 2-16:1, 3-18:1) + 1-acylglycerophosphocholine (18:1)  (endoplasmic reticulum membrane)
   Genes: LRO1 [YNR008W]
   Evidence: PMID 22345606

83. PC (1-18:1, 2-16:1) diacylglycerol (1-16:0, 2-18:1) acyltransferase, ER membrane, EC 2.3.1.158
   diglyceride (1-16:0, 2-18:1) + phosphatidylcholine (1-18:1, 2-16:1) ⇌ triglyceride (1-16:0, 2-18:1, 3-16:1) + 1-acylglycerophosphocholine (18:1)  (endoplasmic reticulum membrane)
   Genes: LRO1 [YNR008W]
   Evidence: PMID 22345606

84. PE (1-16:0, 2-16:1) diacylglycerol (1-16:0, 2-18:1) acyltransferase, ER membrane, EC 2.3.1.158
   diglyceride (1-16:0, 2-18:1) + phosphatidylethanolamine (1-16:0, 2-16:1) ⇌ triglyceride (1-16:0, 2-18:1, 3-16:1) + 1-acylglycerophosphoethanolamine (16:0)  (endoplasmic reticulum membrane)
   Genes: LRO1 [YNR008W]
   Evidence: PMID 22345606

85. PE (1-16:1, 2-16:1) diacylglycerol (1-16:0, 2-18:1) acyltransferase, ER membrane, EC 2.3.1.158
   diglyceride (1-16:0, 2-18:1) + phosphatidylethanolamine (1-16:1, 2-16:1) ⇌ triglyceride (1-16:0, 2-18:1, 3-16:1) + 1-acylglycerophosphoethanolamine (16:1)  (endoplasmic reticulum membrane)
   Genes: LRO1 [YNR008W]
   Evidence: PMID 22345606

86. PE (1-18:0, 2-16:1) diacylglycerol (1-16:0, 2-18:1) acyltransferase, ER membrane, EC 2.3.1.158
   diglyceride (1-16:0, 2-18:1) + phosphatidylethanolamine (1-18:0, 2-16:1) ⇌ triglyceride (1-16:0, 2-18:1, 3-16:1) + 1-acylglycerophosphoethanolamine (18:0)  (endoplasmic reticulum membrane)
   Genes: LRO1 [YNR008W]
   Evidence: PMID 22345606

87. PE (1-18:1, 2-16:1) diacylglycerol (1-16:0, 2-18:1) acyltransferase, ER membrane, EC 2.3.1.158
   diglyceride (1-16:0, 2-18:1) + phosphatidylethanolamine (1-18:1, 2-16:1) ⇌ triglyceride (1-16:0, 2-18:1, 3-16:1) + 1-acylglycerophosphoethanolamine (18:1)  (endoplasmic reticulum membrane)
   Genes: LRO1 [YNR008W]
   Evidence: PMID 22345606

88. PC (1-16:0, 2-16:1) diacylglycerol (1-16:0, 2-18:1) acyltransferase, ER membrane, EC 2.3.1.158
   diglyceride (1-16:0, 2-18:1) + phosphatidylcholine (1-16:0, 2-16:1) ⇌ triglyceride (1-16:0, 2-18:1, 3-16:1) + 1-acylglycerophosphocholine (16:0)  (endoplasmic reticulum membrane)
   Genes: LRO1 [YNR008W]
   Evidence: PMID 22345606

89. PC (1-16:1, 2-16:1) diacylglycerol (1-16:0, 2-18:1) acyltransferase, ER membrane, EC 2.3.1.158
   diglyceride (1-16:0, 2-18:1) + phosphatidylcholine (1-16:1, 2-16:1) ⇌ triglyceride (1-16:0, 2-18:1, 3-16:1) + 1-acylglycerophosphocholine (16:1)  (endoplasmic reticulum membrane)
   Genes: LRO1 [YNR008W]
   Evidence: PMID 22345606

90. PC (1-18:0, 2-16:1) diacylglycerol (1-16:0, 2-18:1) acyltransferase, ER membrane, EC 2.3.1.158
   diglyceride (1-16:0, 2-18:1) + phosphatidylcholine (1-18:0, 2-16:1) ⇌ triglyceride (1-16:0, 2-18:1, 3-16:1) + 1-acylglycerophosphocholine (18:0)  (endoplasmic reticulum membrane)
   Genes: LRO1 [YNR008W]
   Evidence: PMID 22345606

91. PC (1-18:0, 2-16:1) diacylglycerol (1-16:1, 2-18:1) acyltransferase, ER membrane, EC 2.3.1.158
   diglyceride (1-16:1, 2-18:1) + phosphatidylcholine (1-18:0, 2-16:1) ⇌ triglyceride (1-16:1, 2-18:1, 3-16:1) + 1-acylglycerophosphocholine (18:0)  (endoplasmic reticulum membrane)
   Genes: LRO1 [YNR008W]
   Evidence: PMID 22345606

92. PE (1-16:0, 2-16:1) diacylglycerol (1-16:1, 2-18:1) acyltransferase, ER membrane, EC 2.3.1.158
   diglyceride (1-16:1, 2-18:1) + phosphatidylethanolamine (1-16:0, 2-16:1) ⇌ triglyceride (1-16:1, 2-18:1, 3-16:1) + 1-acylglycerophosphoethanolamine (16:0)  (endoplasmic reticulum membrane)
   Genes: LRO1 [YNR008W]
   Evidence: PMID 22345606

93. PE (1-16:1, 2-16:1) diacylglycerol (1-16:1, 2-18:1) acyltransferase, ER membrane, EC 2.3.1.158
   diglyceride (1-16:1, 2-18:1) + phosphatidylethanolamine (1-16:1, 2-16:1) ⇌ triglyceride (1-16:1, 2-18:1, 3-16:1) + 1-acylglycerophosphoethanolamine (16:1)  (endoplasmic reticulum membrane)
   Genes: LRO1 [YNR008W]
   Evidence: PMID 22345606

94. PE (1-18:0, 2-16:1) diacylglycerol (1-16:1, 2-18:1) acyltransferase, ER membrane, EC 2.3.1.158
   diglyceride (1-16:1, 2-18:1) + phosphatidylethanolamine (1-18:0, 2-16:1) ⇌ triglyceride (1-16:1, 2-18:1, 3-16:1) + 1-acylglycerophosphoethanolamine (18:0)  (endoplasmic reticulum membrane)
   Genes: LRO1 [YNR008W]
   Evidence: PMID 22345606

95. PE (1-18:1, 2-16:1) diacylglycerol (1-16:1, 2-18:1) acyltransferase, ER membrane, EC 2.3.1.158
   diglyceride (1-16:1, 2-18:1) + phosphatidylethanolamine (1-18:1, 2-16:1) ⇌ triglyceride (1-16:1, 2-18:1, 3-16:1) + 1-acylglycerophosphoethanolamine (18:1)  (endoplasmic reticulum membrane)
   Genes: LRO1 [YNR008W]
   Evidence: PMID 22345606

96. PC (1-16:0, 2-16:1) diacylglycerol (1-16:1, 2-18:1) acyltransferase, ER membrane, EC 2.3.1.158
   diglyceride (1-16:1, 2-18:1) + phosphatidylcholine (1-16:0, 2-16:1) ⇌ triglyceride (1-16:1, 2-18:1, 3-16:1) + 1-acylglycerophosphocholine (16:0)  (endoplasmic reticulum membrane)
   Genes: LRO1 [YNR008W]
   Evidence: PMID 22345606

97. PC (1-16:1, 2-16:1) diacylglycerol (1-16:1, 2-18:1) acyltransferase, ER membrane, EC 2.3.1.158
   diglyceride (1-16:1, 2-18:1) + phosphatidylcholine (1-16:1, 2-16:1) ⇌ triglyceride (1-16:1, 2-18:1, 3-16:1) + 1-acylglycerophosphocholine (16:1)  (endoplasmic reticulum membrane)
   Genes: LRO1 [YNR008W]
   Evidence: PMID 22345606

98. PC (1-18:1, 2-16:1) diacylglycerol (1-16:1, 2-18:1) acyltransferase, ER membrane, EC 2.3.1.158
   diglyceride (1-16:1, 2-18:1) + phosphatidylcholine (1-18:1, 2-16:1) ⇌ triglyceride (1-16:1, 2-18:1, 3-16:1) + 1-acylglycerophosphocholine (18:1)  (endoplasmic reticulum membrane)
   Genes: LRO1 [YNR008W]
   Evidence: PMID 22345606

99. PC (1-18:1, 2-18:1) diacylglycerol (1-16:1, 2-18:1) acyltransferase, ER membrane, EC 2.3.1.158
   diglyceride (1-16:1, 2-18:1) + phosphatidylcholine (1-18:1, 2-18:1) ⇌ triglyceride (1-16:1, 2-18:1, 3-18:1) + 1-acylglycerophosphocholine (18:1)  (endoplasmic reticulum membrane)
   Genes: LRO1 [YNR008W]
   Evidence: PMID 22345606

100. PE (1-16:0, 2-18:1) diacylglycerol (1-16:1, 2-18:1) acyltransferase, ER membrane, EC 2.3.1.158
   diglyceride (1-16:1, 2-18:1) + phosphatidylethanolamine (1-16:0, 2-18:1) ⇌ triglyceride (1-16:1, 2-18:1, 3-18:1) + 1-acylglycerophosphoethanolamine (16:0)  (endoplasmic reticulum membrane)
   Genes: LRO1 [YNR008W]
   Evidence: PMID 22345606

101. PE (1-16:1, 2-18:1) diacylglycerol (1-16:1, 2-18:1) acyltransferase, ER membrane, EC 2.3.1.158
   diglyceride (1-16:1, 2-18:1) + phosphatidylethanolamine (1-16:1, 2-18:1) ⇌ triglyceride (1-16:1, 2-18:1, 3-18:1) + 1-acylglycerophosphoethanolamine (16:1)  (endoplasmic reticulum membrane)
   Genes: LRO1 [YNR008W]
   Evidence: PMID 22345606

102. PE (1-18:0, 2-18:1) diacylglycerol (1-16:1, 2-18:1) acyltransferase, ER membrane, EC 2.3.1.158
   diglyceride (1-16:1, 2-18:1) + phosphatidylethanolamine (1-18:0, 2-18:1) ⇌ triglyceride (1-16:1, 2-18:1, 3-18:1) + 1-acylglycerophosphoethanolamine (18:0)  (endoplasmic reticulum membrane)
   Genes: LRO1 [YNR008W]
   Evidence: PMID 22345606

103. PE (1-18:1, 2-18:1) diacylglycerol (1-16:1, 2-18:1) acyltransferase, ER membrane, EC 2.3.1.158
   diglyceride (1-16:1, 2-18:1) + phosphatidylethanolamine (1-18:1, 2-18:1) ⇌ triglyceride (1-16:1, 2-18:1, 3-18:1) + 1-acylglycerophosphoethanolamine (18:1)  (endoplasmic reticulum membrane)
   Genes: LRO1 [YNR008W]
   Evidence: PMID 22345606

104. PC (1-16:0, 2-18:1) diacylglycerol (1-16:1, 2-18:1) acyltransferase, ER membrane, EC 2.3.1.158
   diglyceride (1-16:1, 2-18:1) + phosphatidylcholine (1-16:0, 2-18:1) ⇌ triglyceride (1-16:1, 2-18:1, 3-18:1) + 1-acylglycerophosphocholine (16:0)  (endoplasmic reticulum membrane)
   Genes: LRO1 [YNR008W]
   Evidence: PMID 22345606

105. PC (1-16:1, 2-18:1) diacylglycerol (1-16:1, 2-18:1) acyltransferase, ER membrane, EC 2.3.1.158
   diglyceride (1-16:1, 2-18:1) + phosphatidylcholine (1-16:1, 2-18:1) ⇌ triglyceride (1-16:1, 2-18:1, 3-18:1) + 1-acylglycerophosphocholine (16:1)  (endoplasmic reticulum membrane)
   Genes: LRO1 [YNR008W]
   Evidence: PMID 22345606

106. PC (1-18:0, 2-18:1) diacylglycerol (1-16:1, 2-18:1) acyltransferase, ER membrane, EC 2.3.1.158
   diglyceride (1-16:1, 2-18:1) + phosphatidylcholine (1-18:0, 2-18:1) ⇌ triglyceride (1-16:1, 2-18:1, 3-18:1) + 1-acylglycerophosphocholine (18:0)  (endoplasmic reticulum membrane)
   Genes: LRO1 [YNR008W]
   Evidence: PMID 22345606

107. PC (1-18:0, 2-16:1) diacylglycerol (1-18:0, 2-18:1) acyltransferase, ER membrane, EC 2.3.1.158
   diglyceride (1-18:0, 2-18:1) + phosphatidylcholine (1-18:0, 2-16:1) ⇌ triglyceride (1-18:0, 2-18:1, 3-16:1) + 1-acylglycerophosphocholine (18:0)  (endoplasmic reticulum membrane)
   Genes: LRO1 [YNR008W]
   Evidence: PMID 22345606

108. PE (1-16:0, 2-16:1) diacylglycerol (1-18:0, 2-18:1) acyltransferase, ER membrane, EC 2.3.1.158
   diglyceride (1-18:0, 2-18:1) + phosphatidylethanolamine (1-16:0, 2-16:1) ⇌ triglyceride (1-18:0, 2-18:1, 3-16:1) + 1-acylglycerophosphoethanolamine (16:0)  (endoplasmic reticulum membrane)
   Genes: LRO1 [YNR008W]
   Evidence: PMID 22345606

109. PE (1-16:1, 2-16:1) diacylglycerol (1-18:0, 2-18:1) acyltransferase, ER membrane, EC 2.3.1.158
   diglyceride (1-18:0, 2-18:1) + phosphatidylethanolamine (1-16:1, 2-16:1) ⇌ triglyceride (1-18:0, 2-18:1, 3-16:1) + 1-acylglycerophosphoethanolamine (16:1)  (endoplasmic reticulum membrane)
   Genes: LRO1 [YNR008W]
   Evidence: PMID 22345606

110. PE (1-18:0, 2-16:1) diacylglycerol (1-18:0, 2-18:1) acyltransferase, ER membrane, EC 2.3.1.158
   diglyceride (1-18:0, 2-18:1) + phosphatidylethanolamine (1-18:0, 2-16:1) ⇌ triglyceride (1-18:0, 2-18:1, 3-16:1) + 1-acylglycerophosphoethanolamine (18:0)  (endoplasmic reticulum membrane)
   Genes: LRO1 [YNR008W]
   Evidence: PMID 22345606

111. PE (1-18:1, 2-16:1) diacylglycerol (1-18:0, 2-18:1) acyltransferase, ER membrane, EC 2.3.1.158
   diglyceride (1-18:0, 2-18:1) + phosphatidylethanolamine (1-18:1, 2-16:1) ⇌ triglyceride (1-18:0, 2-18:1, 3-16:1) + 1-acylglycerophosphoethanolamine (18:1)  (endoplasmic reticulum membrane)
   Genes: LRO1 [YNR008W]
   Evidence: PMID 22345606

112. PC (1-16:0, 2-16:1) diacylglycerol (1-18:0, 2-18:1) acyltransferase, ER membrane, EC 2.3.1.158
   diglyceride (1-18:0, 2-18:1) + phosphatidylcholine (1-16:0, 2-16:1) ⇌ triglyceride (1-18:0, 2-18:1, 3-16:1) + 1-acylglycerophosphocholine (16:0)  (endoplasmic reticulum membrane)
   Genes: LRO1 [YNR008W]
   Evidence: PMID 22345606